A KEGG organism pathway
Organism: Leopardus geoffroyi (Geoffroy's cat) (Eukaryotes > Animals > Mammals > Carnivora) (part 2 of 3)
Derived from the reference map by orthology, which does not show that the pathway is active here.

[Further reactions]
Pyruvate <=> Acetyl-CoA. Pyruvate + CoA + NAD+ <=> Acetyl-CoA + CO2 + NADH + H+ (R00209, EC 1.2.1.104). Catalysed by pyruvate dehydrogenase E1 component subunit alpha: PDHA2 (123595100), PDHA1 (123595355); pyruvate dehydrogenase E1 component subunit beta: PDHB (123605796); dihydrolipoyl dehydrogenase: DLD; pyruvate dehydrogenase E2 component (dihydrolipoyllysine-residue acetyltransferase): DLAT (123600649).
Oxaloacetate <=> Phosphoenolpyruvate. GTP + Oxaloacetate <=> GDP + Phosphoenolpyruvate + CO2 (R00431, EC 4.1.1.32). Catalysed by phosphoenolpyruvate carboxykinase (GTP): PCK1 (123579948), PCK2 (123583427).
Oxaloacetate <=> Phosphoenolpyruvate. ITP + Oxaloacetate <=> IDP + Phosphoenolpyruvate + CO2 (R00726, EC 4.1.1.32). Catalysed by phosphoenolpyruvate carboxykinase (GTP): PCK1, PCK2.
Sinapyl alcohol <=> Syringyl lignin (R03919, EC 1.11.1.7). Catalysed by peroxiredoxin 6: PRDX6 (123585079).
3,4-Dihydroxy-L-phenylalanine <=> Dopamine. 3,4-Dihydroxy-L-phenylalanine <=> Dopamine + CO2 (R02080, EC 4.1.1.28). Catalysed by aromatic-L-amino-acid/L-tryptophan decarboxylase: DDC.
Dopamine <=> 3,4-Dihydroxyphenylacetaldehyde. Dopamine + H2O + Oxygen <=> 3,4-Dihydroxyphenylacetaldehyde + Ammonia + Hydrogen peroxide (R04300, EC 1.4.3.21, 1.4.3.4). Catalysed by monoamine oxidase: MAOB (123594037), MAOA (123595368); primary-amine oxidase: 123603754.
L-Tyrosine <=> 3-(4-Hydroxyphenyl)pyruvate. L-Tyrosine + H2O + Oxygen <=> 3-(4-Hydroxyphenyl)pyruvate + Ammonia + Hydrogen peroxide (R00729, EC 1.4.3.2). Catalysed by L-amino-acid oxidase: IL4I1 (123578718), 123596785.
L-Tyrosine <=> 3,4-Dihydroxy-L-phenylalanine. L-Tyrosine + Oxygen <=> 3,4-Dihydroxy-L-phenylalanine + H2O (R00731, EC 1.14.18.1). Catalysed by tyrosinase: TYR (123601042).
L-Tyrosine <=> 3-(4-Hydroxyphenyl)pyruvate. L-Tyrosine + 2-Oxoglutarate <=> 3-(4-Hydroxyphenyl)pyruvate + L-Glutamate (R00734, EC 2.6.1.1, 2.6.1.5). Catalysed by tyrosine aminotransferase: TAT; aspartate aminotransferase, cytoplasmic: GOT1, GOT1L1; aspartate aminotransferase, mitochondrial: GOT2.
L-Tyrosine <=> Tyramine. L-Tyrosine <=> Tyramine + CO2 (R00736, EC 4.1.1.28). Catalysed by aromatic-L-amino-acid/L-tryptophan decarboxylase: DDC.
Tyramine <=> Dopamine. Tyramine + Oxygen + NADH + H+ <=> Dopamine + NAD+ + H2O (R02383, EC 1.14.18.1). Catalysed by tyrosinase: TYR.
L-Tyrosine <=> 3,4-Dihydroxy-L-phenylalanine. L-Tyrosine + Tetrahydrobiopterin + Oxygen <=> 3,4-Dihydroxy-L-phenylalanine + 4a-Hydroxytetrahydrobiopterin (R07212, EC 1.14.16.2). Catalysed by tyrosine 3-monooxygenase: TH (123602094).
Coniferyl alcohol <=> Guaiacyl lignin (R02596, EC 1.11.1.7). Catalysed by peroxiredoxin 6: PRDX6.
4-Coumaryl alcohol <=> p-Hydroxyphenyl lignin (R04007, EC 1.11.1.7). Catalysed by peroxiredoxin 6: PRDX6.
Dimethylallyl diphosphate <=> tRNA containing 6-isopentenyladenosine. Dimethylallyl diphosphate + tRNA adenine <=> Diphosphate + tRNA containing 6-isopentenyladenosine (R01122, EC 2.5.1.75). Catalysed by tRNA dimethylallyltransferase: TRIT1 (123599861).
Menaquinone <=> Menaquinol. Menaquinone + H+ + NADH <=> Menaquinol + NAD+ (R02964, EC 1.6.5.2). Catalysed by NAD(P)H dehydrogenase (quinone): NQO1 (123579382).
Menaquinol <=> 2,3-Epoxymenaquinone. 2,3-Epoxymenaquinone + Gla protein + H2O <=> Menaquinol + Gla protein precursor + CO2 + Oxygen (R09991, EC 4.1.1.90). Catalysed by vitamin K-dependent gamma-carboxylase: GGCX (123581049).
Menaquinone <=> 2,3-Epoxymenaquinone. 2,3-Epoxymenaquinone + Dithiothreitol <=> Menaquinone + Oxidized dithiothreitol + H2O (R09992, EC 1.17.4.4). Catalysed by vitamin-K-epoxide reductase (warfarin-sensitive): VKORC1L1 (123589547), VKORC1 (123589565).
Phylloquinol <=> Phylloquinone. Phylloquinone + NADH + H+ <=> Phylloquinol + NAD+ (R03816, EC 1.6.5.2). Catalysed by NAD(P)H dehydrogenase (quinone): NQO1.
Phylloquinone <=> Vitamin K1 epoxide. Phylloquinone + Oxidized dithiothreitol + H2O <=> Vitamin K1 epoxide + Dithiothreitol (R03511, EC 1.17.4.4). Catalysed by vitamin-K-epoxide reductase (warfarin-sensitive): VKORC1L1, VKORC1.
Phylloquinol <=> Vitamin K1 epoxide. Gla protein + Vitamin K1 epoxide + H2O <=> Gla protein precursor + Phylloquinol + CO2 + Oxygen (R05144, EC 4.1.1.90). Catalysed by vitamin K-dependent gamma-carboxylase: GGCX.
L-Histidine <=> Histamine. L-Histidine <=> Histamine + CO2 (R01167, EC 4.1.1.22). Catalysed by histidine decarboxylase: HDC (123583036).
2-Oxoglutarate <=> Succinyl-CoA. 2-Oxoglutarate + CoA + NAD+ <=> Succinyl-CoA + CO2 + NADH + H+ (R08549, EC 1.2.1.105). Catalysed by 2-oxoglutarate dehydrogenase E1 component: OGDHL (123576752), OGDH (123606153); dihydrolipoyl dehydrogenase: DLD; 2-oxoglutarate dehydrogenase E2 component (dihydrolipoamide succinyltransferase): DLST (123584080).
L-Glutamate <=> L-Glutamyl 5-phosphate. ATP + L-Glutamate <=> ADP + L-Glutamyl 5-phosphate (R00239, EC 2.7.2.11). Catalysed by delta-1-pyrroline-5-carboxylate synthetase: ALDH18A1 (123576864).
L-Glutamate <=> N-Acetyl-L-glutamate. Acetyl-CoA + L-Glutamate <=> CoA + N-Acetyl-L-glutamate (R00259, EC 2.3.1.1). Catalysed by N-acetylglutamate synthase: NAGS (123603804).
Uroporphyrinogen I <=> Coproporphyrinogen I. Uroporphyrinogen I <=> Coproporphyrinogen I + 4 CO2 (R04972, EC 4.1.1.37). Catalysed by uroporphyrinogen decarboxylase: UROD.
Coproporphyrinogen III <=> Coproporphyrin III. Coproporphyrinogen III + 3 Oxygen <=> Coproporphyrin III + 3 Hydrogen peroxide (R04178, EC 1.3.3.15). Catalysed by protoporphyrinogen/coproporphyrinogen III oxidase: PPOX.
Heme <=> Biliverdin. Heme + 3 [Reduced NADPH---hemoprotein reductase] + 3 Oxygen <=> Biliverdin + CO + Fe2+ + 3 [Oxidized NADPH---hemoprotein reductase] + 3 H2O (R00311, EC 1.14.14.18). Catalysed by heme oxygenase 1: HMOX1 (123590528).
Heme <=> Heme O. Heme + H2O + trans,trans-Farnesyl diphosphate <=> Heme O + Diphosphate (R07411, EC 2.5.1.141). Catalysed by heme o synthase: 123603039.
Heme O <=> Heme A. Heme O + H2O + 2 Acceptor <=> Heme A + 2 Reduced acceptor (R07412, EC 1.17.99.9). Catalysed by heme a synthase: COX15 (123576937).
3-Phospho-D-glycerate <=> 3-Phospho-D-glyceroyl phosphate. ATP + 3-Phospho-D-glycerate <=> ADP + 3-Phospho-D-glyceroyl phosphate (R01512, EC 2.7.2.3). Catalysed by phosphoglycerate kinase: PGK1 (123595075), PGK2 (123608491).
3-Phospho-D-glycerate <=> 3-Phosphonooxypyruvate. 3-Phospho-D-glycerate + NAD+ <=> 3-Phosphonooxypyruvate + NADH + H+ (R01513, EC 1.1.1.95). Catalysed by D-3-phosphoglycerate dehydrogenase / 2-oxoglutarate reductase: PHGDH (123598560).
L-Serine <=> Pyruvate. L-Serine <=> Pyruvate + Ammonia (R00220, EC 4.3.1.17, 4.3.1.19). Catalysed by L-serine/L-threonine ammonia-lyase: SDSL (123587641), SDS (123588566).
L-Serine <=> O-Phospho-L-serine. O-Phospho-L-serine + H2O <=> L-Serine + Orthophosphate (R00582, EC 3.1.3.3). Catalysed by phosphoserine phosphatase: PSPH (123588739).
O-Phospho-L-serine <=> 3-Phosphonooxypyruvate. O-Phospho-L-serine + 2-Oxoglutarate <=> 3-Phosphonooxypyruvate + L-Glutamate (R04173, EC 2.6.1.52). Catalysed by phosphoserine aminotransferase: PSAT1 (123593610).
L-Serine <=> L-Cysteine. L-Serine + Hydrogen sulfide <=> L-Cysteine + H2O (R00891, EC 4.2.1.22). Catalysed by cystathionine beta-synthase: CBS (123610516).
L-Serine <=> L-Cystathionine. L-Serine + L-Homocysteine <=> L-Cystathionine + H2O (R01290, EC 4.2.1.22). Catalysed by cystathionine beta-synthase: CBS.
L-Cystathionine <=> L-Cysteine. L-Cystathionine + H2O <=> L-Cysteine + Ammonia + 2-Oxobutanoate (R01001, EC 4.4.1.1). Catalysed by cystathionine gamma-lyase: CTH (123598055).
L-Cystathionine <=> L-Homocysteine. L-Cystathionine + H2O <=> L-Homocysteine + Ammonia + Pyruvate (R01286, EC 4.4.1.13). Catalysed by kynurenine---oxoglutarate transaminase / cysteine-S-conjugate beta-lyase / glutamine---phenylpyruvate transaminase: KYAT1 (123592512), KYAT3 (123598190).
L-Homocysteine <=> L-Methionine. 5-Methyltetrahydrofolate + L-Homocysteine <=> Tetrahydrofolate + L-Methionine (R00946, EC 2.1.1.13). Catalysed by 5-methyltetrahydrofolate--homocysteine methyltransferase: MTR (123576418).
2-Oxo-5-methylthiopentanoic acid <=> Homomethionine. 2-Oxo-5-methylthiopentanoic acid + L-Amino acid <=> Homomethionine + 2-Oxo acid (R08622, EC 2.6.1.-). Catalysed by branched-chain amino acid aminotransferase: BCAT2, BCAT1.
L-Homocysteine <=> L-Methionine. Betaine + L-Homocysteine <=> N,N-Dimethylglycine + L-Methionine (R02821, EC 2.1.1.5). Catalysed by betaine-homocysteine S-methyltransferase: BHMT (123607363).
L-Homocysteine <=> L-Methionine. S-Methyl-L-methionine + L-Homocysteine <=> 2 L-Methionine (R11063, EC 2.1.1.10). Catalysed by homocysteine S-methyltransferase: BHMT2 (123607379).
D-Glycerate <=> 2-Phospho-D-glycerate. D-Glycerate + ATP <=> 2-Phospho-D-glycerate + ADP (R08572, EC 2.7.1.165). Catalysed by glycerate 2-kinase: GLYCTK (123605714).
2-Phospho-D-glycerate <=> Phosphoenolpyruvate. 2-Phospho-D-glycerate <=> Phosphoenolpyruvate + H2O (R00658, EC 4.2.1.11). Catalysed by enolase 1/2/3: ENO2 (123591715), ENO1 (123597150), ENO3 (123604254); enolase 4: ENO4 (123577123).
2-Phospho-D-glycerate <=> 3-Phospho-D-glycerate (R01518, EC 5.4.2.11). Catalysed by 2,3-bisphosphoglycerate-dependent phosphoglycerate mutase: PGAM1 (123576902), 123598782, PGAM2 (123606137); bisphosphoglycerate/phosphoglycerate mutase: BPGM (123606902).
Ammonia <=> L-Glutamine. L-Glutamine + H2O <=> L-Glutamate + Ammonia (R00256, EC 3.5.1.2, 6.3.5.5). Catalysed by glutaminase: GLS2 (123590318), GLS (123599231); carbamoyl-phosphate synthase / aspartate carbamoyltransferase / dihydroorotase: CAD.
L-Proline <=> (S)-1-Pyrroline-5-carboxylate. L-Proline + NAD+ <=> (S)-1-Pyrroline-5-carboxylate + NADH + H+ (R01248, EC 1.5.1.2). Catalysed by pyrroline-5-carboxylate reductase: PYCR2 (123585287), PYCR3 (123585355), PYCR1 (123604155).
L-Proline <=> (S)-1-Pyrroline-5-carboxylate. L-Proline + NADP+ <=> (S)-1-Pyrroline-5-carboxylate + NADPH + H+ (R01251, EC 1.5.1.2). Catalysed by pyrroline-5-carboxylate reductase: PYCR2, PYCR3, PYCR1.
L-Proline <=> (S)-1-Pyrroline-5-carboxylate. L-Proline + Quinone <=> (S)-1-Pyrroline-5-carboxylate + Hydroquinone (R01253, EC 1.5.5.2). Catalysed by proline dehydrogenase: 123588145.
ATP + Glycerone <=> ADP + Glycerone phosphate (R01011, EC 2.7.1.29). Catalysed by triose/dihydroxyacetone kinase / FAD-AMP lyase (cyclizing): TKFC (123601784).
ADP <=> ATP. ATP + H2O <=> ADP + Orthophosphate (R00086, EC 3.6.1.15, 3.6.1.5, 3.6.1.-). Catalysed by adenosinetriphosphatase: ENTPD2 (123593771); apyrase: ENTPD3 (123575771), ENTPD1 (123576869), ENTPD8 (123592812); nucleoside-triphosphatase: NTPCR (123576462), 123608607.
ATP + 1-Acylglycerol <=> ADP + 1-Acyl-sn-glycerol 3-phosphate (R02757, EC 2.7.1.94). Catalysed by acylglycerol kinase: AGK (123606975).
Links 1-Acylglycerol and Glycerol. 1-Acylglycerol + H2O <=> Glycerol + Fatty acid (R01351, EC 3.1.1.23). Catalysed by acylglycerol lipase: MGLL (123606091); abhydrolase domain-containing protein 16A: ABHD16A (123608143).
Links Glycerol and D-Glyceraldehyde. Glycerol + NAD+ <=> D-Glyceraldehyde + NADH + H+ (R01036, EC 1.1.1.21). Catalysed by aldehyde reductase: AKR1B1 (123606900).
Links D-Glyceraldehyde and D-Glycerate. D-Glyceraldehyde + NAD+ + H2O <=> D-Glycerate + NADH + H+ (R01752, EC 1.2.1.3). Catalysed by aldehyde dehydrogenase (NAD+): ALDH16A1, ALDH2, ALDH1B1, ALDH3A2; aldehyde dehydrogenase family 9 member A1: ALDH9A1; aldehyde dehydrogenase family 7 member A1: ALDH7A1.
Links Glycerol and Triacylglycerol. Glycerol + Fatty acid <=> Triacylglycerol (R01350, EC 3.1.1.34). Catalysed by lipoprotein lipase: LPL (123587950).
Links Triacylglycerol and 1,2-Diacyl-sn-glycerol. Triacylglycerol + H2O <=> 1,2-Diacyl-sn-glycerol + Fatty acid (R02250, EC 3.1.1.3). Catalysed by bile salt-stimulated lipase: CEL (123592423); patatin-like phospholipase domain-containing protein 3: PNPLA3 (123591729); pancreatic triacylglycerol lipase: PNLIP (123577120); pancreatic lipase-related protein 1: PNLIPRP1 (123577119); pancreatic lipase-related protein 2: 123577118; pancreatic lipase-related protein 3: PNLIPRP3 (123577117); gastric triacylglycerol lipase: LIPF (123577346); patatin-like phospholipase domain-containing protein 2: PNPLA2 (123602115); hepatic triacylglycerol lipase: LIPC (123582948); endothelial lipase: LIPG (123587580).
1,2-Diacyl-sn-glycerol <=> Phosphatidate. Phosphatidate + H2O <=> 1,2-Diacyl-sn-glycerol + Orthophosphate (R02239, EC 3.1.3.4). Catalysed by phospholipid phosphatase: PLPP3 (123597959), PLPP2 (123604935), PLPP1 (123605795); phosphatidate phosphatase LPIN: LPIN3 (123580200), LPIN1 (123581572), LPIN2 (123588229); diacylglycerol diphosphate phosphatase / phosphatidate phosphatase: PLPP4 (123577164), PLPP5 (123588976).
Phosphatidylserine <=> Phosphatidylethanolamine. Phosphatidylserine <=> Phosphatidylethanolamine + CO2 (R02055, EC 4.1.1.65). Catalysed by phosphatidylserine decarboxylase: PISD (123587547).
Phosphatidylethanolamine <=> Phosphatidate. Phosphatidylethanolamine + H2O <=> Ethanolamine + Phosphatidate (R02051, EC 3.1.4.4). Catalysed by phospholipase D1/2: PLD2 (123604260), PLD1 (123611247); phospholipase D3/4: PLD3 (123578940), PLD4 (123584356).
Phosphatidate <=> CDP-diacylglycerol. CTP + Phosphatidate <=> Diphosphate + CDP-diacylglycerol (R01799, EC 2.7.7.41). Catalysed by phosphatidate cytidylyltransferase: CDS2 (123580472), CDS1 (123595744).
Phosphatidylcholine <=> Phosphatidate. Phosphatidylcholine + H2O <=> Phosphatidate + Choline (R01310, EC 3.1.4.4). Catalysed by phospholipase D1/2: PLD2, PLD1; phospholipase D3/4: PLD3, PLD4.
Phosphatidate <=> 1-Acyl-sn-glycerol 3-phosphate. Phosphatidate + CoA <=> 1-Acyl-sn-glycerol 3-phosphate + Acyl-CoA (R02241, EC 2.3.1.51). Catalysed by lysophosphatidate acyltransferase: AGPAT2 (123592646), AGPAT1 (123608188); lysocardiolipin and lysophospholipid acyltransferase: LCLAT1 (123581280); lysophospholipid acyltransferase 1/2: MBOAT2 (123581632), MBOAT1 (123607973); lysophosphatidic acid acyltransferase / lysophosphatidylinositol acyltransferase: AGPAT4 (123609264), AGPAT3 (123610498); lysophosphatidiate acyltransferase: AGPAT5 (123584238).
1,2-Diacyl-sn-glycerol <=> Phosphatidate. ATP + 1,2-Diacyl-sn-glycerol <=> ADP + Phosphatidate (R02240, EC 2.7.1.107). Catalysed by diacylglycerol kinase (ATP): DGKA (123590879), DGKK (123594812), DGKQ (123596302), DGKH (123598026), DGKD (123599652), DGKZ (123602268), DGKE (123603416), DGKB (123606500), DGKI (123606927), DGKG (123611137).
Links Triacylglycerol and 1,2-Diacyl-sn-glycerol. Triacylglycerol + CoA <=> 1,2-Diacyl-sn-glycerol + Acyl-CoA (R02251, EC 2.3.1.20). Catalysed by diacylglycerol O-acyltransferase 1: DGAT1 (123586401); diacylglycerol O-acyltransferase 2: DGAT2 (123601143); 2-acylglycerol O-acyltransferase 3: MOGAT3 (123589394).
Phosphatidylcholine <=> (9Z,12Z,15Z)-Octadecatrienoic acid. Phosphatidylcholine + H2O <=> 1-Acyl-sn-glycero-3-phosphocholine + (9Z,12Z,15Z)-Octadecatrienoic acid (R07859, EC 3.1.1.4). Catalysed by secretory phospholipase A2: PLA2G12B (123576640), PLA2G1B (123587996), PLA2G3 (123588051), 123588732, 123597304, PLA2G5 (123597306), PLA2G2D (123597307), PLA2G2F (123597308), PLA2G2C (123597309); phospholipase B1, membrane-associated: PLB1 (123581297); cytosolic phospholipase A2: PLA2G4F (123581929), PLA2G4D (123581930), PLA2G4E (123581931), 123581939, PLA2G4A (123584988); calcium-independent phospholipase A2: PLA2G6 (123591580); HRAS-like suppressor 3: 123600557.
Phosphatidylcholine <=> (9Z,12Z,15Z)-Octadecatrienoic acid. Phosphatidylcholine + H2O <=> 2-Acyl-sn-glycero-3-phosphocholine + (9Z,12Z,15Z)-Octadecatrienoic acid (R07860, EC 3.1.1.32). Catalysed by HRAS-like suppressor 3: 123600557.
Phosphatidylethanolamine <=> 1,2-Diacyl-sn-glycerol. Phosphatidylethanolamine + H2O <=> 1,2-Diacyl-sn-glycerol + Ethanolamine phosphate (R02052, EC 3.1.4.62). Catalysed by sphingomyelin synthase / ceramide phosphoethanolamine synthase / phosphatidylethanolamine phospholipase C: SGMS1 (123577334), SGMS2 (123594297); ceramide phosphoethanolamine synthase / phosphatidylethanolamine phospholipase C: SAMD8 (123577422).
Phosphatidylethanolamine <=> Phosphatidyl-N-methylethanolamine. S-Adenosyl-L-methionine + Phosphatidylethanolamine <=> S-Adenosyl-L-homocysteine + Phosphatidyl-N-methylethanolamine (R02056, EC 2.1.1.17). Catalysed by phosphatidylethanolamine/phosphatidyl-N-methylethanolamine N-methyltransferase: PEMT (123603124).
Phosphatidyl-N-methylethanolamine <=> Phosphatidyl-N-dimethylethanolamine. S-Adenosyl-L-methionine + Phosphatidyl-N-methylethanolamine <=> S-Adenosyl-L-homocysteine + Phosphatidyl-N-dimethylethanolamine (R03424, EC 2.1.1.71). Catalysed by phosphatidylethanolamine/phosphatidyl-N-methylethanolamine N-methyltransferase: PEMT.
Phosphatidyl-N-dimethylethanolamine <=> Phosphatidylcholine. S-Adenosyl-L-methionine + Phosphatidyl-N-dimethylethanolamine <=> S-Adenosyl-L-homocysteine + Phosphatidylcholine (R01320, EC 2.1.1.71). Catalysed by phosphatidylethanolamine/phosphatidyl-N-methylethanolamine N-methyltransferase: PEMT.
Phosphatidylethanolamine <=> 1,2-Diacyl-sn-glycerol. CDP-ethanolamine + 1,2-Diacyl-sn-glycerol <=> CMP + Phosphatidylethanolamine (R02057, EC 2.7.8.1). Catalysed by ethanolaminephosphotransferase: SELENOI (123581400); choline/ethanolamine phosphotransferase: CEPT1 (123598427).
Phosphatidylserine <=> Phosphatidylethanolamine. Phosphatidylethanolamine + L-Serine <=> Phosphatidylserine + Ethanolamine (R07376, EC 2.7.8.29). Catalysed by phosphatidylserine synthase 2: PTDSS2 (123602148).
ADP <=> ATP. ATP + NDP <=> ADP + Nucleoside triphosphate (R00331, EC 2.7.4.6). Catalysed by nucleoside-diphosphate kinase: NME4 (123589131), NME6 (123605621); adenylate/nucleoside-diphosphate kinase: AK9 (123608839).
L-Ornithine <=> L-Glutamate 5-semialdehyde. L-Ornithine + 2-Oxoglutarate <=> L-Glutamate 5-semialdehyde + L-Glutamate (R00667, EC 2.6.1.13). Catalysed by ornithine--oxo-acid transaminase: OAT (123577175).
L-Glutamate 5-semialdehyde <=> L-Glutamyl 5-phosphate. L-Glutamate 5-semialdehyde + Orthophosphate + NADP+ <=> L-Glutamyl 5-phosphate + NADPH + H+ (R03313, EC 1.2.1.41). Catalysed by delta-1-pyrroline-5-carboxylate synthetase: ALDH18A1.
L-Ornithine <=> Putrescine. L-Ornithine <=> Putrescine + CO2 (R00670, EC 4.1.1.17). Catalysed by ornithine decarboxylase: ODC1 (123581597), 123599913.
N-Methylputrescine <=> 1-Methylpyrrolinium. N-Methylputrescine + Oxygen + H+ <=> 1-Methylpyrrolinium + Hydrogen peroxide + Ammonia (R04027, EC 1.4.3.21). Catalysed by primary-amine oxidase: 123603754.
S-Adenosylmethioninamine + Putrescine <=> Spermidine. S-Adenosylmethioninamine + Putrescine <=> 5'-Methylthioadenosine + Spermidine (R01920, EC 2.5.1.16). Catalysed by spermidine synthase: SRM (123597176).
sn-Glycerol 3-phosphate <=> Glycerone phosphate. sn-Glycerol 3-phosphate + NAD+ <=> Glycerone phosphate + NADH + H+ (R00842, EC 1.1.1.8). Catalysed by glycerol-3-phosphate dehydrogenase (NAD+): GPD1L (123575746), GPD1 (123590758).
sn-Glycerol 3-phosphate <=> Glycerone phosphate. sn-Glycerol 3-phosphate + FAD <=> Glycerone phosphate + FADH2 (R00848, EC 1.1.5.3). Catalysed by glycerol-3-phosphate dehydrogenase: GPD2 (123598946).
sn-Glycerol 3-phosphate <=> 1-Acyl-sn-glycerol 3-phosphate. sn-Glycerol 3-phosphate + Acyl-CoA <=> 1-Acyl-sn-glycerol 3-phosphate + CoA (R00851, EC 2.3.1.15). Catalysed by glycerol-3-phosphate O-acyltransferase 1/2: GPAM (123577075), GPAT2 (123581165).
D-Ribulose 5-phosphate <=> D-Xylulose 5-phosphate (R01529, EC 5.1.3.1). Catalysed by ribulose-phosphate 3-epimerase: RPE (123599404).
4-Hydroxy-3-polyprenylbenzoate <=> 3,4-Dihydroxy-5-polyprenylbenzoate. 4-Hydroxy-3-polyprenylbenzoate + 2 Reduced [2Fe-2S] ferredoxin + Oxygen + 2 H+ <=> 3,4-Dihydroxy-5-polyprenylbenzoate + 2 Oxidized [2Fe-2S] ferredoxin + H2O (R08770, EC 1.14.15.45). Catalysed by 4-hydroxy-3-polyprenylbenzoate 5-hydroxylase / 2-methoxy-6-polyprenylphenol 4-hydroxylase: COQ6 (123582006).
3,4-Dihydroxy-5-polyprenylbenzoate <=> 3-Methoxy-4-hydroxy-5-polyprenylbenzoate. 3,4-Dihydroxy-5-polyprenylbenzoate + S-Adenosyl-L-methionine <=> 3-Methoxy-4-hydroxy-5-polyprenylbenzoate + S-Adenosyl-L-homocysteine (R08771, EC 2.1.1.114). Catalysed by polyprenyldihydroxybenzoate methyltransferase / 3-demethylubiquinol 3-O-methyltransferase: COQ3 (123608769).
3-Methoxy-4-hydroxy-5-polyprenylbenzoate <=> 2-Polyprenyl-6-methoxyphenol. 3-Methoxy-4-hydroxy-5-polyprenylbenzoate <=> 2-Polyprenyl-6-methoxyphenol + CO2 (R08772, EC 4.1.1.130). Catalysed by 4-hydroxy-3-methoxy-5-polyprenylbenzoate decarboxylase: COQ4 (123592486).
2-Polyprenyl-6-methoxyphenol <=> 2-Polyprenyl-6-methoxy-1,4-benzoquinone. 2-Polyprenyl-6-methoxyphenol + Oxygen <=> 2-Polyprenyl-6-methoxy-1,4-benzoquinone + H2O (R08773, EC 1.14.13.-). Catalysed by 4-hydroxy-3-polyprenylbenzoate 5-hydroxylase / 2-methoxy-6-polyprenylphenol 4-hydroxylase: COQ6.
2-Polyprenyl-6-methoxy-1,4-benzoquinone <=> 2-Polyprenyl-3-methyl-6-methoxy-1,4-benzoquinone. 2-Polyprenyl-6-methoxy-1,4-benzoquinone + S-Adenosyl-L-methionine <=> 2-Polyprenyl-3-methyl-6-methoxy-1,4-benzoquinone + S-Adenosyl-L-homocysteine (R08774). Catalysed by 2-methoxy-6-polyprenyl-1,4-benzoquinol methylase: COQ5.
2-Polyprenyl-3-methyl-5-hydroxy-6-methoxy-1,4-benzoquinone <=> Ubiquinone. 2-Polyprenyl-3-methyl-5-hydroxy-6-methoxy-1,4-benzoquinone + S-Adenosyl-L-methionine <=> Ubiquinone + S-Adenosyl-L-homocysteine (R08781, EC 2.1.1.64). Catalysed by polyprenyldihydroxybenzoate methyltransferase / 3-demethylubiquinol 3-O-methyltransferase: COQ3.
2-Polyprenyl-3-methyl-6-methoxy-1,4-benzoquinone <=> 2-Polyprenyl-3-methyl-5-hydroxy-6-methoxy-1,4-benzoquinone. 2-Polyprenyl-3-methyl-6-methoxy-1,4-benzoquinone + NADH + Oxygen <=> 2-Polyprenyl-3-methyl-5-hydroxy-6-methoxy-1,4-benzoquinone + NAD+ + H2O (R13408, EC 1.14.13.253). Catalysed by 3-demethoxyubiquinone 3-hydroxylase (NADH): COQ7 (123588926).
D-Fructose 6-phosphate <=> D-Fructose 1,6-bisphosphate. ATP + D-Fructose 6-phosphate <=> ADP + D-Fructose 1,6-bisphosphate (R00756, EC 2.7.1.11). Catalysed by 6-phosphofructokinase 1: PFKM (123590348), PFKP (123590870), PFKL (123610489).
D-Fructose 1,6-bisphosphate <=> Glycerone phosphate + D-Glyceraldehyde 3-phosphate (R01068, EC 4.1.2.13). Catalysed by fructose-bisphosphate aldolase, class I: ALDOA (123589432), ALDOB (123593710), ALDOC (123603256).
D-Glyceraldehyde 3-phosphate <=> Glycerone phosphate (R01015, EC 5.3.1.1). Catalysed by triosephosphate isomerase (TIM): TPI1 (123590178).
D-Glyceraldehyde 3-phosphate <=> 3-Phospho-D-glyceroyl phosphate. D-Glyceraldehyde 3-phosphate + Orthophosphate + NAD+ <=> 3-Phospho-D-glyceroyl phosphate + NADH + H+ (R01061, EC 1.2.1.12). Catalysed by glyceraldehyde 3-phosphate dehydrogenase (phosphorylating): 123599585; glyceraldehyde-3-phosphate dehydrogenase (phosphorylating), spermatogenic: GAPDHS (123578260).
D-Glyceraldehyde 3-phosphate + D-Fructose 6-phosphate <=> D-Erythrose 4-phosphate + D-Xylulose 5-phosphate. D-Fructose 6-phosphate + D-Glyceraldehyde 3-phosphate <=> D-Erythrose 4-phosphate + D-Xylulose 5-phosphate (R01067, EC 2.2.1.1). Catalysed by transketolase: TKTL2 (123590658), TKTL1 (123594710), TKT (123605744).
D-Glyceraldehyde 3-phosphate + Sedoheptulose 7-phosphate <=> D-Xylulose 5-phosphate + D-Ribose 5-phosphate. Sedoheptulose 7-phosphate + D-Glyceraldehyde 3-phosphate <=> D-Ribose 5-phosphate + D-Xylulose 5-phosphate (R01641, EC 2.2.1.1). Catalysed by transketolase: TKTL2, TKTL1, TKT.
D-Ribose 5-phosphate <=> 5-Phospho-alpha-D-ribose 1-diphosphate. ATP + D-Ribose 5-phosphate <=> AMP + 5-Phospho-alpha-D-ribose 1-diphosphate (R01049, EC 2.7.6.1). Catalysed by ribose-phosphate pyrophosphokinase: PRPS2 (123594126), PRPS1 (123594232), PRPS1L1 (123606522).
D-Ribose 5-phosphate <=> D-Ribulose 5-phosphate (R01056, EC 5.3.1.6). Catalysed by ribose 5-phosphate isomerase A: RPIA (123581096).
D-Glyceraldehyde 3-phosphate + Sedoheptulose 7-phosphate <=> D-Erythrose 4-phosphate + D-Fructose 6-phosphate. Sedoheptulose 7-phosphate + D-Glyceraldehyde 3-phosphate <=> D-Erythrose 4-phosphate + D-Fructose 6-phosphate (R08575, EC 2.2.1.2). Catalysed by transaldolase: TALDO1 (123602126).
D-Fructose 6-phosphate <=> D-Fructose 1,6-bisphosphate. D-Fructose 1,6-bisphosphate + H2O <=> D-Fructose 6-phosphate + Orthophosphate (R00762, EC 3.1.3.11). Catalysed by fructose-1,6-bisphosphatase I: FBP1 (123592515), FBP2 (123592903).
L-2-Aminoadipate <=> 2-Oxoadipate. L-2-Aminoadipate + 2-Oxoglutarate <=> 2-Oxoadipate + L-Glutamate (R01939, EC 2.6.1.39). Catalysed by kynurenine/2-aminoadipate aminotransferase: AADAT (123590212).
2-Oxoadipate <=> Glutaryl-CoA. 2-Oxoadipate + CoA + NAD+ <=> Glutaryl-CoA + CO2 + NADH + H+ (R01933, EC 1.2.1.-). Catalysed by dihydrolipoyl dehydrogenase: DLD; 2-oxoglutarate dehydrogenase E2 component (dihydrolipoamide succinyltransferase): DLST; 2-oxoadipate dehydrogenase E1 component: DHTKD1 (123590096).
Glutaryl-CoA <=> Crotonoyl-CoA. Glutaryl-CoA + Electron-transferring flavoprotein <=> Crotonoyl-CoA + Reduced electron-transferring flavoprotein + CO2 (R02488, EC 1.3.8.6). Catalysed by glutaryl-CoA dehydrogenase: GCDH (123605345).

This pathway is Biosynthesis of secondary metabolites - Leopardus geoffroyi (Geoffroy's cat).
KEGG pathway lgf01110
